KBase model GCF_000203835.1: Starch and sucrose metabolism
Organism: Streptomyces coelicolor A3(2)
12 reactions and 17 genes.
The model file names no subsystems; reactions are grouped by the subsystem or pathway that their identifiers have in BiGG, VMH, KEGG or MetaCyc, so a group may be only a fragment of its pathway.

- H2O + Maltose -> 2 D-Glucose in the cytosol. maltose glucohydrolase (EC 3.2.1.20), encoded by (SCO7010 and SCO3780 and SCO2228) or SCO2226.
- Maltose + Maltotetraose <-> D-Glucose + Maltopentaose in the cytosol. Amylomaltase (maltotetraose) (EC 2.4.1.25, 2.4.1.8, 3.2.1.20), encoded by SCO2649.
- Phosphate + TRHL <-> D-Glucose + beta-D-Glucose 1-phosphate in the cytosol. alpha,alpha-Trehalose:orthophosphate beta-D-glucosyltransferase (EC 2.4.1.64), encoded by SCO0721.
- Phosphate + Maltose <-> D-Glucose + beta-D-Glucose 1-phosphate in the cytosol. Maltose:phosphate 1-beta-D-glucosyltransferase (EC 2.4.1.8), encoded by SCO0721.
- Maltose + Maltopentaose <-> D-Glucose + Maltohexaose in the cytosol. Amylomaltase (maltopentaose) (EC 2.4.1.25, 2.4.1.8, 3.2.1.20), encoded by SCO2649.
- Maltose + Amylotriose <-> D-Glucose + Maltotetraose in the cytosol. Amylomaltase (maltotriose) (EC 2.4.1.25, 2.4.1.8, 3.2.1.20), encoded by SCO2649.
- Maltose <-> TRHL in the cytosol. Maltose alpha-D-glucosylmutase (EC 5.4.99.16), encoded by SCO7334 and SCO5442.
- ATP + Glucose-1-phosphate <-> PPi + ADPglucose in the cytosol. ATP:alpha-D-glucose-1-phosphate adenylyltransferase (EC 2.7.7.27), encoded by SCO0961.
- H2O + CELB -> 2 beta-D-Glucose in the cytosol. cellobiose glucohydrolase (EC 3.2.1.21), encoded by SCO2798 and SCO7031 and SCO1059 and SCO7558 and SCO0458.
- H2O + Trehalose 6-phosphate -> Phosphate + TRHL in the cytosol. Trehalose-6-phosphate phosphohydrolase (EC 3.1.3.12), encoded by SCO4288 and SCO0616.
- CTP + Glucose-1-phosphate <-> PPi + CDP-glucose in the cytosol. CTP:alpha-D-glucose-1-phosphate cytidylyltransferase (EC 2.7.7.33), encoded by SCO0393.
- H2O + CELB -> 2 D-Glucose in the cytosol. cellobiose glucohydrolase (EC 3.2.1.21, 3.2.1.74), encoded by SCO2798 and SCO7031 and SCO1059 and SCO7558 and SCO0458.